One subsystem of Achromobacter xylosoxidans GCA_001558755.2 (cristalzucsd/Achromobacter_xylosoxidans), a genome-scale metabolic model of Achromobacter xylosoxidans: 6 reactions and 8 genes.
The model file names no subsystems; reactions are grouped by the subsystem or pathway that their identifiers have in BiGG, VMH, KEGG or MetaCyc, so a group may be only a fragment of its pathway.

reaction | equation | compartment | EC | gene rule | PMID
Methylglyoxal synthase | Dihydroxyacetone phosphate → Phosphate + Methylglyoxal | cytoplasm | 4.2.3.3 | G_AMG40044__46__1 | -
Lactoylglutathione lyase | Reduced glutathione + Methylglyoxal → (R)-S-Lactoylglutathione | cytoplasm | 4.4.1.5 | G_AMG37072__46__1 | -
Hydroxyacylglutathione hydrolase | (R)-S-Lactoylglutathione + H2O → H+ + Reduced glutathione + D-Lactate | cytoplasm | 3.1.2.6 | G_AMG37218__46__1 | -
Aldose reductase (methylglyoxal) | H+ + Methylglyoxal + NADPH → NADP+ + Acetol cytosol | cytoplasm | 1.1.1.- | G_AMG38868__46__1 or G_AMG35987__46__1 or G_AMG40401__46__1 | -
Aldose reductase (methylglyoxal) (nadh) | H+ + Methylglyoxal + NADH → NAD+ + Acetol cytosol | cytoplasm | - | G_AMG40394__46__2 | -
D-Lactaldehyde:NAD+ 1-oxidoreductase | H+ + Methylglyoxal + NADH → NAD+ + D-Lactaldehyde | cytoplasm | 1.1.1.79, 1.1.1.78 | G_AMG39606__46__1 | -

Genes: G_AMG37072__46__1, G_AMG37218__46__1, G_AMG38868__46__1, G_AMG35987__46__1, G_AMG40401__46__1, G_AMG40394__46__2, G_AMG39606__46__1, G_AMG40044__46__1

Subsystem: Methylglyoxal Metabolism